A KEGG organism pathway
Organism: Clostridium botulinum Ba4 (Prokaryotes > Bacteria > Clostridia > Clostridium)
Genes are placed on KEGG's reference pathway by orthology. The organism may not use every step.

[Genes]
  tagO (CLJ_B0186): undecaprenyl-phosphate N-acetylglucosaminyl 1-phosphate transferase [K02851; EC 2.7.8.33, 2.7.8.35]
  CLJ_B3311: membrane-bound O-acyltransferase family protein [K19294]
  cysE (CLJ_B0254): serine O-acetyltransferase [K00640; EC 2.3.1.30]

Name of this pathway: Exopolysaccharide biosynthesis - Clostridium botulinum Ba4
KEGG pathway cbi00543
Class: Metabolism > Glycan biosynthesis and metabolism
